Cardiolipin Biosynthesis CL(18:1(9Z)/18:1(9Z)/14:0/20:3(11Z,14Z,17Z)) (SMP0214581)

Organism: Homo sapiens
Category: Metabolite Pathway / Metabolic

Summary
Cardiolipin (CL) is an important component of the inner mitochondrial membrane where it constitutes about 20% of the total lipid composition. It is essential for the optimal function of numerous enzymes that are involved in mitochondrial energy metabolism (Wikipedia). Cardiolipin biosynthesis occurs mainly in the mitochondria, but there also exists an alternative synthesis route for CDP-diacylglycerol that takes place in the endoplasmic reticulum. This second route may supplement this pathway. All membrane-localized enzymes are coloured dark green in the image. First, dihydroxyacetone phosphate (or glycerone phosphate) from glycolysis is used by the cytosolic enzyme glycerol-3-phosphate dehydrogenase [NAD(+)] to synthesize sn-glycerol 3-phosphate. Second, the mitochondrial outer membrane enzyme glycerol-3-phosphate acyltransferase esterifies an acyl-group to the sn-1 position of sn-glycerol 3-phosphate to form 1-acyl-sn-glycerol 3-phosphate (lysophosphatidic acid or LPA). Third, the enzyme 1-acyl-sn-glycerol-3-phosphate acyltransferase converts LPA into phosphatidic acid (PA or 1,2-diacyl-sn-glycerol 3-phosphate) by esterifying an acyl-group to the sn-2 position of the glycerol backbone. PA is then transferred to the inner mitochondrial membrane to continue cardiolipin synthesis. Fourth, magnesium-dependent phosphatidate cytidylyltransferase catalyzes the conversion of PA into CDP-diacylglycerol. Fifth, CDP-diacylglycerol--glycerol-3-phosphate 3-phosphatidyltransferase synthesizes phosphatidylglycerophosphate (PGP). Sixth, phosphatidylglycerophosphatase and protein-tyrosine phosphatase dephosphorylates PGP to form phosphatidylglycerol (PG). Last, cardiolipin synthase catalyzes the synthesis of cardiolipin by transferring a phosphatidyl group from a second CDP-diacylglycerol to PG. It requires a divalent metal cation cofactor.

Reactions among these elements
1. Dihydroxyacetone phosphate + NADH => Glycerol 3-phosphate + NAD; catalysed by Glycerol-3-phosphate dehydrogenase [NAD(+)], cytoplasmic (GPD1)
2. Oleoyl-CoA + Glycerol 3-phosphate => Coenzyme A + LysoPA(18:1(9Z)/0:0); catalysed by Glycerol-3-phosphate acyltransferase (GPAM), glycerol-3-phosphate acyltransferase
3. LysoPA(18:1(9Z)/0:0) + Oleoyl-CoA => PA(18:1(9Z)/18:1(9Z)) + Coenzyme A; catalysed by 1-Acyl-sn-glycerol-3-phosphate acyltransferase epsilon (AGPAT5)
4. Cytidine triphosphate + PA(18:1(9Z)/18:1(9Z)) => Pyrophosphate + CDP-DG(18:1(9Z)/18:1(9Z)); catalysed by Phosphatidate cytidylyltransferase 2 (CDS2)
5. CDP-DG(18:1(9Z)/18:1(9Z)) + Glycerol 3-phosphate => PGP(18:1(9Z)/18:1(9Z)) + Cytidine monophosphate; catalysed by CDP-diacylglycerol--glycerol-3-phosphate 3-phosphatidyltransferase, mitochondrial (PGS1)

Proteins
Glycerol-3-phosphate dehydrogenase [NAD(+)], cytoplasmic (GPD1, P21695); 1-Acyl-sn-glycerol-3-phosphate acyltransferase epsilon (AGPAT5, Q9NUQ2); Phosphatidate cytidylyltransferase 2 (CDS2, O95674); CDP-diacylglycerol--glycerol-3-phosphate 3-phosphatidyltransferase, mitochondrial (PGS1, Q32NB8); Phosphatidylglycerophosphatase and protein-tyrosine phosphatase 1 (PTPMT1, Q8WUK0); Cardiolipin synthase (CRLS1, Q9UJA2); Glycerol-3-phosphate acyltransferase

Genes in the diagram
GPAM

Metabolites
CDP-DG(18:1(9Z)/18:1(9Z)); Coenzyme A; Cytidine monophosphate; Cytidine triphosphate; Dihydroxyacetone phosphate; Glycerol 3-phosphate; Hydrogen Ion; LysoPA(18:1(9Z)/0:0); NAD; NADH; Oleoyl-CoA; PA(18:1(9Z)/18:1(9Z)); PG(16:0/16:0); PGP(18:1(9Z)/18:1(9Z)); Phosphate; Pyrophosphate; Water

References
PMID 16678169, PMID 21173190, PMID 22409430, PMID 16460752, PMID 24549054, PMID 7772607, PMID 14702039, PMID 17974005